Inositol phosphate metabolism in Escherichia coli STEC B2F1
Subsystem of AGORA2 Escherichia coli STEC B2F1, a genome-scale metabolic model of Escherichia coli STEC B2F1, version 2.01. It holds 3 reactions and 1 gene.

reaction | equation | compartment | EC | gene rule | PMID
Myo-Inositol 1-Phosphatase | Water + 1D-myo-inositol 1-phosphate(2-) -> myo-inositol + hydrogenphosphate | cytosol | 3.1.3.25 | BC34_RS10385 | -
Myo-Inositol 3-Phosphatase | Water + 1D-myo-inositol 3-phosphate(2-) -> myo-inositol + hydrogenphosphate | cytosol | 3.1.3.25 | BC34_RS10385 | -
Myo-Inositol 4-Phosphatase | Water + 1D-myo-inositol 4-phosphate(2-) -> myo-inositol + hydrogenphosphate | cytosol | 3.1.3.25 | BC34_RS10385 | -